Folate Metabolism in an organism or community that the file does not name
Subsystem of ZS_bin_11_pep (JianfengLiu1/Biohydrogen_GEMs_iMeta), a genome-scale metabolic model of an organism or community that the file does not name. It holds 9 reactions and 10 genes.
The model file names no subsystems; reactions are grouped by the subsystem or pathway that their identifiers have in BiGG, VMH, KEGG or MetaCyc, so a group may be only a fragment of its pathway.

1. Formate-tetrahydrofolate ligase, EC 6.3.4.3
   ATP + Formate + 5,6,7,8-Tetrahydrofolate -> 10-Formyltetrahydrofolate + ADP + Phosphate  (cytosol)
   Genes: ZS_bin_11_GM001196
   Rhea 20221, 20222; KEGG R00943; MetaNetX MNXR99672

2. Methenyltetrahydrofolate cyclohydrolase, EC 1.5.1.15, 3.5.4.9
   H2O + 5,10-Methenyltetrahydrofolate <-> 10-Formyltetrahydrofolate + H+  (cytosol)
   Genes: ZS_bin_11_GM001195
   Rhea 23700, 23701; KEGG R01655; MetaNetX MNXR101748

3. Glycolaldehyde dehydrogenase, EC 1.2.1.21
   Glycolaldehyde + H2O + NAD+ -> Glycolate + 2 H+ + NADH  (cytosol)
   Genes: ZS_bin_11_GM000664
   Rhea 20001, 20002; KEGG R01333; MetaNetX MNXR100060

4. Glycine Cleavage System, EC 1.4.4.2, 1.8.1.4, 2.1.2.10
   Glycine + NAD+ + 5,6,7,8-Tetrahydrofolate -> CO2 + 5,10-Methylenetetrahydrofolate + NADH + Ammonium  (cytosol)
   Genes: ZS_bin_11_GM000370 and ZS_bin_11_GM000478 and ZS_bin_11_GM000479 and ZS_bin_11_GM000480 and ZS_bin_11_GM000481
   Rhea 27758, 27759; KEGG R01221; MetaNetX MNXR100330

5. Methylenetetrahydrofolate dehydrogenase (NADP), EC 1.5.1.5
   5,10-Methylenetetrahydrofolate + NADP+ <-> 5,10-Methenyltetrahydrofolate + NADPH  (cytosol)
   Genes: ZS_bin_11_GM001195
   Rhea 22812, 22813; KEGG R01220; MetaNetX MNXR101749

6. Tetrahydrofolate aminomethyltransferase, EC 2.1.2.10
   H2O + 5,10-Methenyltetrahydrofolate -> 5-Formyltetrahydrofolate + H+  (cytosol)
   Genes: ZS_bin_11_GM001180
   Rhea 34767, 34768; KEGG R02300; MetaNetX MNXR99614

7. 5 formethyltetrahydrofolate cyclo ligase, EC 6.3.3.2
   5-Formyltetrahydrofolate + ATP -> ADP + 5,10-Methenyltetrahydrofolate + Phosphate  (cytosol)
   Rhea 10488, 10489; KEGG R02301; MetaNetX MNXR99668

8. Methylenetetrahydrofolate dehydrogenase  NAD, EC 1.5.1.15
   5,10-Methylenetetrahydrofolate + NAD+ -> 5,10-Methenyltetrahydrofolate + NADH  (cytosol)
   Genes: ZS_bin_11_GM001195
   Rhea 22892, 22893; KEGG R01218; MetaNetX MNXR101750

9. 5 10 methylenetetrahydrofolatereductase  NADPH, EC 1.5.1.20
   2 H+ + 5,10-Methylenetetrahydrofolate + NADPH -> 5-Methyltetrahydrofolate + NADP+  (cytosol)
   Genes: ZS_bin_11_GM000805
   Rhea 19817, 19818; KEGG R01224; MetaNetX MNXR101752